Pathway: Galactose metabolism - Burkholderia thailandensis H0587
KEGG pathway btz00052
Organism: Burkholderia thailandensis H0587 (Prokaryotes > Bacteria > Betaproteobacteria > Burkholderia)
Derived from the reference map by orthology, which does not show that the pathway is active here.
Class: Metabolism > Carbohydrate metabolism

Galactonate degradation, De Ley-Doudoroff pathway, galactonate => glycerate-3P (module M00552, complete in this genome):
Step 1: D-Galactonate => 2-Dehydro-3-deoxy-D-galactonate. D-Galactonate <=> 2-Dehydro-3-deoxy-D-galactonate + H2O (R03033, EC 4.2.1.6). Catalysed by galactonate dehydratase: BTL_3090.
Step 2: 2-Dehydro-3-deoxy-D-galactonate => 2-Dehydro-3-deoxy-6-phospho-D-galactonate. ATP + 2-Dehydro-3-deoxy-D-galactonate <=> ADP + 2-Dehydro-3-deoxy-6-phospho-D-galactonate (R03387, EC 2.7.1.58). Catalysed by 2-dehydro-3-deoxygalactonokinase: BTL_872.
Step 3: 2-Dehydro-3-deoxy-6-phospho-D-galactonate => D-Glyceraldehyde 3-phosphate. 2-Dehydro-3-deoxy-6-phospho-D-galactonate <=> Pyruvate + D-Glyceraldehyde 3-phosphate (R01064, EC 4.1.2.21). Catalysed by 2-dehydro-3-deoxyphosphogalactonate aldolase: BTL_873.
Step 4: D-Glyceraldehyde 3-phosphate => 3-Phospho-D-glyceroyl phosphate. D-Glyceraldehyde 3-phosphate + Orthophosphate + NAD+ <=> 3-Phospho-D-glyceroyl phosphate + NADH + H+ (R01061, EC 1.2.1.12). Catalysed by glyceraldehyde 3-phosphate dehydrogenase (phosphorylating): gap (BTL_891).
Step 5: 3-Phospho-D-glyceroyl phosphate => 3-Phospho-D-glycerate. ATP + 3-Phospho-D-glycerate <=> ADP + 3-Phospho-D-glyceroyl phosphate (R01512, EC 2.7.2.3). Catalysed by phosphoglycerate kinase: BTL_3041.

Galactose degradation, Leloir pathway, galactose => alpha-D-glucose-1P (module M00632, partly present):
Step 1: D-Galactose <=> alpha-D-Galactose (R10619, EC 5.1.3.3). Catalysed by aldose 1-epimerase: BTL_2007, BTL_879.
Step 2: alpha-D-Galactose => alpha-D-Galactose 1-phosphate. Reaction R01092. No gene is listed for this step.
Step 3: alpha-D-Galactose 1-phosphate + UDP-glucose <=> UDP-alpha-D-galactose + D-Glucose 1-phosphate. Reaction R00955. No gene is listed for this step.
Step 4: UDP-alpha-D-galactose <=> UDP-glucose. UDP-glucose <=> UDP-alpha-D-galactose (R00291, EC 5.1.3.2). Catalysed by UDP-glucose 4-epimerase: galE (BTL_1158).

Further reactions:
  Galactitol => D-Tagatose. Galactitol + NAD+ <=> D-Tagatose + NADH + H+ (R02928, EC 1.1.1.16). Catalysed by galactitol 2-dehydrogenase / sorbitol dehydrogenase: polS (BTL_3012).
  D-Tagatose 6-phosphate <=> D-Tagatose 1,6-bisphosphate. D-Tagatose 6-phosphate + ATP <=> D-Tagatose 1,6-bisphosphate + ADP (R03236, EC 2.7.1.11). Catalysed by 6-phosphofructokinase 2: BTL_5528.
  D-Tagatose 1,6-bisphosphate <=> Glycerone phosphate + D-Glyceraldehyde 3-phosphate (R01069, EC 4.1.2.40). Catalysed by D-tagatose-1,6-bisphosphate aldolase subunit GatZ/KbaZ: BTL_3010.
  D-Tagatose 6-phosphate <=> D-Tagatose 1,6-bisphosphate. CTP + D-Tagatose 6-phosphate <=> CDP + D-Tagatose 1,6-bisphosphate (R03237, EC 2.7.1.11). Catalysed by 6-phosphofructokinase 2: BTL_5528.
  D-Tagatose 6-phosphate <=> D-Tagatose 1,6-bisphosphate. UTP + D-Tagatose 6-phosphate <=> UDP + D-Tagatose 1,6-bisphosphate (R03238, EC 2.7.1.11). Catalysed by 6-phosphofructokinase 2: BTL_5528.
  D-Tagatose 6-phosphate <=> D-Tagatose 1,6-bisphosphate. ITP + D-Tagatose 6-phosphate <=> IDP + D-Tagatose 1,6-bisphosphate (R03239, EC 2.7.1.11). Catalysed by 6-phosphofructokinase 2: BTL_5528.
  alpha-D-Glucose <=> alpha-D-Glucose 6-phosphate. ATP + alpha-D-Glucose <=> ADP + alpha-D-Glucose 6-phosphate (R01786, EC 2.7.1.2). Catalysed by glucokinase: glk (BTL_1222).
  D-Glucose 1-phosphate <=> UDP-glucose. UTP + D-Glucose 1-phosphate <=> Diphosphate + UDP-glucose (R00289, EC 2.7.7.9). Catalysed by UTP--glucose-1-phosphate uridylyltransferase: galU (BTL_1055), galU (BTL_2303), galU (BTL_3489).
  D-Glucose 1-phosphate <=> alpha-D-Glucose 6-phosphate (R00959, EC 5.4.2.2). Catalysed by phosphomannomutase / phosphoglucomutase: BTL_1162.

Modules complete in this genome:
  Galactonate degradation, De Ley-Doudoroff pathway, galactonate => glycerate-3P (M00552)
